guanosine nucleotides degradation II in Enterococcus faecalis
Subsystem of KB1 (AGStecher/OMM12-Resource), a genome-scale metabolic model of Enterococcus faecalis. It holds 27 reactions and 3 genes.

1. Adenosine 5'-monophosphate phosphohydrolase, EC 3.1.3.5
   H2O + AMP -> Phosphate + Adenosine  (cytosol)
   Genes: QQR11920_1

2. Adenosine ribohydrolase, EC 3.2.2.1
   H2O + Adenosine -> Adenine + D-Ribose  (cytosol)
   Genes: QQR12446_1 or QQR12918_1

3. Xanthosine ribohydrolase, EC 3.2.2.1
   H2O + Xanthosine <-> D-Ribose + XAN  (cytosol)
   Genes: QQR12446_1 or QQR12918_1

4. N-D-ribosylpurine ribohydrolase, EC 3.2.2.1
   H2O + Nebularine <-> D-Ribose + Purine  (cytosol)
   Genes: QQR12446_1 or QQR12918_1

5. N-D-ribosylpurine ribohydrolase, EC 3.2.2.1
   H2O + Nebularine <-> Purine + beta-D-Ribofuranose  (cytosol)
   Genes: QQR12446_1 or QQR12918_1

6. Adenosine ribohydrolase, EC 3.2.2.1
   H2O + Adenosine <-> Adenine + beta-D-Ribofuranose  (cytosol)
   Genes: QQR12446_1 or QQR12918_1

7. Guanosine ribohydrolase, EC 3.2.2.1
   H2O + Guanosine <-> Guanine + beta-D-Ribofuranose  (cytosol)
   Genes: QQR12446_1 or QQR12918_1

8. Inosine ribohydrolase, EC 3.2.2.1
   H2O + Inosine <-> HYXN + beta-D-Ribofuranose  (cytosol)
   Genes: QQR12446_1 or QQR12918_1

9. Xanthosine ribohydrolase, EC 3.2.2.1
   H2O + Xanthosine <-> XAN + beta-D-Ribofuranose  (cytosol)
   Genes: QQR12446_1 or QQR12918_1

10. Cytidine-5'-monophosphate phosphohydrolase, EC 3.1.3.5
   H2O + CMP -> Phosphate + Cytidine  (cytosol)
   Genes: QQR11920_1

11. Uridine 5'-monophosphate phosphohydrolase, EC 3.1.3.5
   H2O + UMP -> Phosphate + Uridine  (cytosol)
   Genes: QQR11920_1

12. Inosine 5'-monophosphate phosphohydrolase, EC 3.1.3.5
   H2O + IMP -> Phosphate + Inosine  (cytosol)
   Genes: QQR11920_1

13. Inosine ribohydrolase, EC 3.2.2.1
   H2O + Inosine -> D-Ribose + HYXN  (cytosol)
   Genes: QQR12446_1 or QQR12918_1

14. Guanosine 5'-monophosphate phosphohydrolase, EC 3.1.3.5
   H2O + GMP -> Phosphate + Guanosine  (cytosol)
   Genes: QQR11920_1

15. Guanosine ribohydrolase, EC 3.2.2.1
   H2O + Guanosine -> D-Ribose + Guanine  (cytosol)
   Genes: QQR12446_1 or QQR12918_1

16. Thymidylate 5'-phosphohydrolase, EC 3.1.3.5
   H2O + dTMP -> Phosphate + Thymidine  (cytosol)
   Genes: QQR11920_1

17. 2'-Deoxycytidine 5'-monophosphate phosphohydrolase, EC 3.1.3.5
   H2O + dCMP -> Phosphate + Deoxycytidine  (cytosol)
   Genes: QQR11920_1

18. 2'-Deoxyguanosine 5'-monophosphate phosphohydrolase, EC 3.1.3.5
   H2O + dGMP -> Phosphate + Deoxyguanosine  (cytosol)
   Genes: QQR11920_1

19. 2'-Deoxyadenosine 5'-monophosphate phosphohydrolase, EC 3.1.3.5
   H2O + dAMP -> Phosphate + Deoxyadenosine  (cytosol)
   Genes: QQR11920_1

20. 2'-Deoxyuridine 5'-monophosphate phosphohydrolase, EC 3.1.3.5
   H2O + dUMP -> Phosphate + Deoxyuridine  (cytosol)
   Genes: QQR11920_1

21. Nicotinamide ribonucleotide phosphohydrolase, EC 3.1.3.5
   H2O + Nicotinamide ribonucleotide -> Phosphate + N-Ribosylnicotinamide  (cytosol)
   Genes: QQR11920_1

22. N-Ribosylnicotinamide ribohydrolase, EC 3.2.2.1
   H2O + N-Ribosylnicotinamide -> H+ + Nicotinamide + D-Ribose  (cytosol)
   Genes: QQR12446_1 or QQR12918_1

23. N-ribosylnicotinamide ribohydrolase, EC 3.2.2.1
   H2O + N-Ribosylnicotinamide -> H+ + Nicotinamide + beta-D-Ribofuranose  (cytosol)
   Genes: QQR12446_1 or QQR12918_1

24. Xanthosine 5'-phosphate phosphohydrolase, EC 3.1.3.5
   H2O + XMP -> Phosphate + Xanthosine  (cytosol)
   Genes: QQR11920_1

25. Nicotinate D-ribonucleotide phosphohydrolase, EC 3.1.3.5
   H2O + Nicotinate ribonucleotide -> Phosphate + Nicotinate D-ribonucleoside  (cytosol)
   Genes: QQR11920_1

26. 5'-ribonucleotide phosphohydrolase, EC 3.1.3.5
   H2O + 5'-Ribonucleotide -> Phosphate + H+ + Ribonucleoside  (cytosol)
   Genes: QQR11920_1

27. 5'-nucleotidase (dIMP), EC 3.1.3.5
   H2O + dIMP -> Phosphate + Deoxyinosine  (cytosol)
   Genes: QQR11920_1

Genes: QQR11920_1, QQR12446_1, QQR12918_1